Path2Models BMID000000141632: Alanine, aspartate and glutamate metabolism
Organism: Vibrio fischeri (strain ATCC 700601 / ES114)
31 reactions and 67 genes.
The model assigns no subsystems; reactions are grouped by the KEGG pathway of their KEGG reaction, so a group may be only a fragment of its pathway. Arrows are two-way because the pipeline did not curate directions.

1. 5-phosphoribosylamine:diphosphate phospho-alpha-D-ribosyltransferase (glutamate-amidating) (MNXR55597_i), EC 2.4.2.14
   H2O + L-glutamine zwitterion + 5-phosphoribosyl diphosphate <=> diphosphate(3-) + 5-phosphonato-D-ribosylaminium(1-) + L-glutamate  (intracellular)
   Genes: purF or MetaCyc_GIWP_1787_MONOMER

2. hydrogen-carbonate:L-glutamine amido-ligase (ADP-forming, carbamate-phosphorylating) (MNXR33037_i), EC 6.3.5.5
   H2O + 2 ATP + L-glutamine zwitterion + bicarbonate <=> 2 H(+) + carbamoyl phosphate(2-) + 2 ADP + L-glutamate + phosphate  (intracellular)
   Genes: carA or carB or MetaCyc_GIWP_489_MONOMER or MetaCyc_GIWP_490_MONOMER

3. carbamoyl-phosphate:L-aspartate carbamoyltransferase (MNXR856_i), EC 2.1.3.2
   H(+) + N-carbamoyl-L-aspartate(2-) + phosphate <=> carbamoyl phosphate(2-) + L-aspartate(1-)  (intracellular)
   Genes: pyrI or pyrB or MetaCyc_GIWP_411_MONOMER or MetaCyc_GIWP_412_MONOMER

4. IMP:L-aspartate ligase (GDP-forming) (MNXR54990_i), EC 6.3.4.4
   H(+) + IMP(2-) + L-aspartate(1-) + GTP <=> 2 H(+) + GDP(2-) + N(6)-(1,2-dicarboxylatoethyl)-AMP(4-) + phosphate  (intracellular)
   Genes: VF_RS05530 or VF_RS12035 or MetaCyc_GIWP_1120_MONOMER or MetaCyc_GIWP_2444_MONOMER

5. N6-(1,2-dicarboxyethyl)AMP AMP-lyase (fumarate-forming) (MNXR514_i), EC 4.3.2.2
   AMP + fumarate(2-) <=> N(6)-(1,2-dicarboxylatoethyl)-AMP(4-)  (intracellular)
   Genes: purB or MetaCyc_GIWP_1888_MONOMER

6. L-aspartate:L-glutamine amido-ligase (AMP-forming) (MNXR33036_i), EC 6.3.5.4
   H2O + ATP + L-glutamine zwitterion + L-aspartate(1-) <=> H(+) + diphosphate(3-) + AMP + L-asparagine zwitterion + L-glutamate  (intracellular)
   Genes: asnB or ansB or ansA or gltB or VF_RS11020 or MetaCyc_GIWP_3189_MONOMER or MetaCyc_GIWP_853_MONOMER

7. L-Asparagine amidohydrolase (MNXR842_i), EC 3.5.1.1, 3.5.1.38, 3.5.5.4
   NH4(+) + L-aspartate(1-) <=> L-asparagine zwitterion + H2O  (intracellular)
   Genes: ansB or ansA or asnB or MetaCyc_GIWP_1601_MONOMER or MetaCyc_GIWP_1734_MONOMER

8. L-aspartate:ammonia ligase (AMP-forming) (MNXR844_i), EC 6.3.1.1, 6.3.5.4
   H(+) + diphosphate(3-) + AMP + L-asparagine zwitterion <=> NH4(+) + ATP + L-aspartate(1-)  (intracellular)
   Genes: asnB or ansB or ansA or MetaCyc_GIWP_3189_MONOMER or MetaCyc_GIWP_853_MONOMER

9. aspartate racemase (MNXR6487_i), EC 5.1.1.13
   D-aspartate(1-) <=> L-aspartate(1-)  (intracellular)
   Genes: cuyB or VF_RS16600 or MetaCyc_GIWP_3375_MONOMER or MetaCyc_GIWP_1621_MONOMER

10. L-Aspartic acid:oxygen oxidoreductase (deaminating) (MNXR863_i), EC 1.4.3.15, 1.4.3.16, 1.4.3.2
   H2O + dioxygen + L-aspartate(1-) <=> NH4(+) + hydrogen peroxide + oxaloacetate  (intracellular)
   Genes: nadB

11. L-Aspartate ammonia-lyase (MNXR869_i), EC 3.5.1.38, 4.3.1.1
   NH4(+) + fumarate(2-) <=> L-aspartate(1-)  (intracellular)
   Genes: aspA or MetaCyc_GIWP_2485_MONOMER

12. L-Aspartate:2-oxoglutarate aminotransferase (MNXR32641_i), EC 2.6.1.1
   oxaloacetate + L-glutamate <=> 2-oxoglutarate + L-aspartate(1-)  (intracellular)
   Genes: VF_RS14890 or VF_RS08695 or MetaCyc_GIWP_1561_MONOMER or MetaCyc_GIWP_1766_MONOMER

13. L-Alanine:2-oxoglutarate aminotransferase (MNXR32635_i), EC 2.6.1.2
   pyruvate + L-glutamate <=> 2-oxoglutarate + L-alanine zwitterion  (intracellular)
   Genes: VF_RS08695 or VF_RS01695 or ald or VF_RS14890

14. L-Glutamate:NADP+ oxidoreductase (transaminating) (MNXR31609_i), EC 1.4.1.13
   H(+) + 2-oxoglutarate + L-glutamine zwitterion + NADPH <=> NADP(+) + 2 L-glutamate  (intracellular)
   Genes: gltB or VF_RS11020 or VF_RS06645 or VF_RS14890 or asnB or MetaCyc_GIWP_2841_MONOMER or MetaCyc_GIWP_2238_MONOMER or MetaCyc_GIWP_2239_MONOMER

15. L-glutamate:NAD+ oxidoreductase (transaminating) (MNXR31608_i), EC 1.4.1.14
   H(+) + NADH(2-) + 2-oxoglutarate + L-glutamine zwitterion <=> NAD(+) + 2 L-glutamate  (intracellular)
   Genes: gltB or VF_RS11020 or VF_RS06645 or VF_RS14890 or asnB

16. L-glutamate:NAD+ oxidoreductase (deaminating) (MNXR32818_i), EC 1.4.1.2, 1.4.1.3, 1.4.1.4
   H2O + NAD(+) + L-glutamate <=> H(+) + NADH(2-) + NH4(+) + 2-oxoglutarate  (intracellular)
   Genes: VF_RS06645 or gltB or VF_RS11020 or VF_RS14890 or MetaCyc_GIWP_1347_MONOMER

17. L-Glutamate:NADP+ oxidoreductase (deaminating) (MNXR33333_i), EC 1.4.1.13, 1.4.1.2, 1.4.1.3, 1.4.1.4
   H2O + NADP(+) + L-glutamate <=> H(+) + NH4(+) + 2-oxoglutarate + NADPH  (intracellular)
   Genes: VF_RS06645 or gltB or VF_RS11020 or VF_RS14890 or MetaCyc_GIWP_2841_MONOMER or MetaCyc_GIWP_2238_MONOMER or MetaCyc_GIWP_2239_MONOMER

18. L-Alanine:NAD+ oxidoreductase (deaminating) (MNXR621_i), EC 1.4.1.1
   H2O + L-alanine zwitterion + NAD(+) <=> H(+) + NADH(2-) + NH4(+) + pyruvate  (intracellular)
   Genes: ald or VF_RS01695 or VF_RS08695 or MetaCyc_GIWP_952_MONOMER

19. (S)-1-pyrroline-5-carboxylate:NAD+ oxidoreductase (MNXR32068_i), EC 1.5.1.-, 1.5.1.12
   2 H2O + (S)-1-pyrroline-5-carboxylate + NAD(+) <=> H(+) + NADH(2-) + L-glutamate  (intracellular)
   Genes: putA or MetaCyc_GIWP_3587_MONOMER

20. L-glutamate 1-carboxy-lyase (4-aminobutanoate-forming) (MNXR31600_i), EC 4.1.1.15, 4.1.1.19
   H(+) + L-glutamate <=> CO(2) + 4-aminobutanoate  (intracellular)
   Genes: panP or gad or MetaCyc_GIWP_941_MONOMER or MetaCyc_GIWP_1122_MONOMER

21. Carbon-dioxide:ammonia ligase (ADP-forming,carbamate-phosphorylating) (MNXR6370_i), EC 6.3.4.16
   3 H(+) + carbamoyl phosphate(2-) + 2 ADP + phosphate <=> CO(2) + NH4(+) + H2O + 2 ATP  (intracellular)
   Genes: VF_RS19215

22. L-Glutamate:ammonia ligase (ADP-forming) (MNXR32767_i), EC 6.3.1.2
   H(+) + L-glutamine zwitterion + ADP + phosphate <=> NH4(+) + ATP + L-glutamate  (intracellular)
   Genes: glnA or glsB or MetaCyc_GIWP_100_MONOMER

23. L-Glutamine amidohydrolase (MNXR32746_i), EC 1.4.1.13, 1.4.7.1, 3.5.1.2, 3.5.1.38, 4.3.3.6, 6.3.5.4, 6.3.5.5
   H2O + L-glutamine zwitterion <=> NH4(+) + L-glutamate  (intracellular)
   Genes: glsB or glnA or MetaCyc_GIWP_2841_MONOMER or MetaCyc_GIWP_3189_MONOMER or MetaCyc_GIWP_440_MONOMER or MetaCyc_GIWP_489_MONOMER or MetaCyc_GIWP_490_MONOMER or MetaCyc_GIWP_853_MONOMER or MetaCyc_GIWP_2037_MONOMER or MetaCyc_GIWP_2238_MONOMER or MetaCyc_GIWP_2239_MONOMER

24. (S)-1-pyrroline-5-carboxylate:NADP+ oxidoreductase (MNXR32829_i), EC 1.5.1.12
   2 H2O + (S)-1-pyrroline-5-carboxylate + NADP(+) <=> H(+) + NADPH + L-glutamate  (intracellular)
   Genes: putA or MetaCyc_GIWP_3586_MONOMER

25. L-glutamine:D-fructose-6-phosphate isomerase (deaminating) (MNXR37162_i), EC 2.6.1.16
   L-glutamine zwitterion + beta-D-fructofuranose 6-phosphate(2-) <=> 2-ammonio-2-deoxy-D-glucopyranose 6-phosphate(1-) + L-glutamate  (intracellular)
   Genes: glmS or cobB or nagB or MetaCyc_GIWP_2502_MONOMER

26. L-Alanine:glyoxylate aminotransferase (MNXR574_i), EC 2.6.1.44
   pyruvate + glycine <=> L-alanine zwitterion + glyoxylate  (intracellular)
   Genes: VF_RS01695 or ald or VF_RS08695

27. L-alanine:oxaloacetate aminotransferase (MNXR14595_i), EC 2.6.1.12
   pyruvate + L-aspartate(1-) <=> L-alanine zwitterion + oxaloacetate  (intracellular)
   Genes: VF_RS01695 or ald or VF_RS08695

28. Succinate-semialdehyde:NADP+ oxidoreductase (MNXR4910_i), EC 1.2.1.16, 1.2.1.79
   2 H(+) + succinate(2-) + NADPH <=> 4-oxobutanoate + H2O + NADP(+)  (intracellular)
   Genes: MetaCyc_GIWP_2407_MONOMER

29. L-Citrulline:L-aspartate ligase (AMP-forming) (MNXR783_i), EC 6.3.4.5
   H(+) + diphosphate(3-) + AMP + (N(omega)-L-arginino)succinate(1-) <=> L-citrulline zwitterion + ATP + L-aspartate(1-)  (intracellular)
   Genes: VF_RS11960 or MetaCyc_GIWP_2429_MONOMER

30. N-Acetyl-L-aspartate amidohydrolase (MNXR3690_i), EC 3.5.1.15
   H2O + N-acetyl-L-aspartate(2-) <=> acetate + L-aspartate(1-)  (intracellular)
   Genes: MetaCyc_GIWP_692_MONOMER

31. 2-(Nomega-L-arginino)succinate arginine-lyase (fumarate-forming) (MNXR782_i), EC 4.3.2.1
   L-argininium(1+) + fumarate(2-) <=> (N(omega)-L-arginino)succinate(1-)  (intracellular)
   Genes: argH or MetaCyc_GIWP_2428_MONOMER